MetaCyc:uracil degradation I (reductive) in an organism or community that the file does not name
Subsystem of Model Exported from COBRA Toolbox (emilpaulitz/PCM), a genome-scale metabolic model of an organism or community that the file does not name. It holds 5 reactions and 1 gene.

- H2O, water + H+, proton + 3-Ureidopropionate + 0.447034 prot_standard → beta-Alanine + CO2, carbon dioxide + Ammonia in the chloroplast. 3-ureidopropanoate amidohydrolase (EC 3.5.1.6), no gene assigned. Evidence and GPR from Uniprot or BRENDA
- NADP+ + 5,6-Dihydrouracil + 32.5326 prot_Q9LVI9 → NADPH + H+, proton + Uracil in the chloroplast. 5,6-Dihydrouracil:NADP+ oxidoreductase (EC 1.3.1.2), encoded by At3g17810.
- NADPH + H+, proton + Uracil + 8.13316 prot_Q9LVI9 → NADP+ + 5,6-Dihydrouracil in the chloroplast. 5,6-Dihydrouracil:NADP+ oxidoreductase (reversible) (EC 1.3.1.2), encoded by At3g17810.
- H2O, water + 5,6-Dihydrouracil + 0.447034 prot_standard → 3-Ureidopropionate in the chloroplast. 5,6-dihydrouracil amidohydrolase (EC 3.5.2.2), no gene assigned. Evidence and GPR from Uniprot or BRENDA
- 3-Ureidopropionate + 0.447034 prot_standard → H2O, water + 5,6-Dihydrouracil in the chloroplast. 5,6-dihydrouracil amidohydrolase (reversible) (EC 3.5.2.2), no gene assigned. Evidence and GPR from Uniprot or BRENDA